Escherichia_8 (cgj-tang/MAMBO_MCMC_run): Lysine degradation
Organism: Escherichia coli O157:H7 str. EC4024
11 reactions and 10 genes.
The model file names no subsystems; reactions are grouped by the subsystem or pathway that their identifiers have in BiGG, VMH, KEGG or MetaCyc, so a group may be only a fragment of its pathway.

reaction | equation | compartment | EC | gene rule | PMID
L-3-Aminobutyryl-CoA ammonia-lyase | L-3-Aminobutyryl-CoA <=> NH3 + H+ + Crotonyl-CoA | cytosol_0 | 4.3.1.14 | fig|444454.5.peg.2260 | -
Butanoyl-CoA:(acceptor) 2,3-oxidoreductase | NADH + H+ + Crotonyl-CoA => NAD + Butyryl-CoA | cytosol_0 | 1.3.1.44, 1.3.8.1 | fig|444454.5.peg.4711 | -
6-Amino-2-oxohexanoate cyclation | 2-Oxo-6-aminocaproate => H2O + H+ + delta1-Piperideine-2-carboxylate | cytosol_0 | - | unknown gene | -
rxn06515 | S-Adenosyl-L-methionine + Protein lysine <=> S-Adenosyl-homocysteine + H+ + Protein N6-methyl-L-lysine | cytosol_0 | 2.1.1.43, 2.1.1.59, 2.1.1.60 | fig|444454.5.peg.2041 | -
S-Adenosyl-L-methionine:cytochrome-c-L-lysine N6-methyltransferase | S-Adenosyl-L-methionine + Protein N6,N6-dimethyl-L-lysine <=> S-Adenosyl-homocysteine + Protein N6,N6,N6-trimethyl-L-lysine | cytosol_0 | 2.1.1.43, 2.1.1.59, 2.1.1.60 | fig|444454.5.peg.2041 | -
S-Adenosyl-L-methionine:cytochrome-c-L-lysine N6-methyltransferase | S-Adenosyl-L-methionine + Protein N6-methyl-L-lysine <=> S-Adenosyl-homocysteine + H+ + Protein N6,N6-dimethyl-L-lysine | cytosol_0 | 2.1.1.43, 2.1.1.59, 2.1.1.60 | fig|444454.5.peg.2041 | -
N2 D 1 carboxylethyl L lysine NADP oxidoreductase L lysine forming | H2O + NADP + Lysopine <=> NADPH + Pyruvate + L-Lysine + H+ | cytosol_0 | 1.5.1.16 | fig|444454.5.peg.4902 | -
L lysine carboxy lyase cadaverine forming | L-Lysine + H+ => CO2 + Cadaverine | cytosol_0 | 4.1.1.18 | (fig|444454.5.peg.4196) or (fig|444454.5.peg.4653) | -
L-Lysine 2,3-aminomutase | L-Lysine <=> L-beta-Lysine | cytosol_0 | 5.4.3.2 | fig|444454.5.peg.4209 | -
lysine racemase | L-Lysine <=> D-Lysine | cytosol_0 | 5.1.1.5, 5.1.1.9 | (fig|444454.5.peg.2159) or (fig|444454.5.peg.3866) | -
D-2,6-Diaminohexanoic acid 5,6-aminomutase | D-Lysine <=> 2,5-Diaminohexanoate | cytosol_0 | 5.4.3.4 | fig|444454.5.peg.4622 | -